One subsystem of 999409.3 (emmamglass/ProbioticsAndWomensHealth), a genome-scale metabolic model of [Clostridium] clostridioforme 90B1: 27 reactions and 50 genes.
The model file names no subsystems; reactions are grouped by the subsystem or pathway that their identifiers have in BiGG, VMH, KEGG or MetaCyc, so a group may be only a fragment of its pathway.
The model names genes by KEGG entries, such as lacy:A4V08_28695. These are probably homologs, not this organism's own genes.

1. Protein-N(pai)-phosphohistidine:N-Acetyl-D-galactosamine N(pai)-phosphotransferase, EC 2.7.1.69
   N-Acetyl-beta-D-galactosamine + Protein N-pros-phosphohistidine ⇌ N-Acetyl-D-galactosamine 6-phosphate + Protein histidine  (cytosol)
   Genes: lacy:A4V08_28695 or lacy:A4V08_28685 or cbol:CGC65_09930 or cbol:CGC65_09935

2. Protein-N(Pai)-Phosphohistidine:D-Galactosamine N(Pai)-Phosphotransferase, EC 2.7.1.69
   D-Chondrosamine + Protein N-pros-phosphohistidine ⇌ D-Galactosamine 6-phosphate + Protein histidine  (cytosol)
   Genes: ppe:PEPE_0171 or lacy:A4V08_28685

3. Protein-N(pai)-phosphohistidine:sugar N(pai)-phosphotransferase, EC 2.7.1.69
   Dulcose + Protein N-pros-phosphohistidine ⇌ Galactitol 1-phosphate + Protein histidine  (cytosol)
   Genes: lacy:A4V08_09280 or lacy:A4V08_09275 or lacy:A4V08_09270

4. Protein-N(pai)-phosphohistidine:sugar N(pai)-phosphotransferase, EC 2.7.1.69
   beta-Lactose + Protein N-pros-phosphohistidine ⇌ Lactose-6-phosphate + Protein histidine  (cytosol)
   Genes: eat:EAT1b_1051 or slz:B5P37_02960

5. Stachyose Fructohydrolase, EC 3.2.1.26
   Stachyose + H2O ⇌ Manninotriose + D-Fructose  (cytosol)
   Genes: kpj:N559_3834 or lacy:A4V08_04200 or lacy:A4V08_25225 or coo:CCU_14190

6. Sucrose Alpha-Glucohydrolase, EC 3.2.1.10, 3.2.1.20, 3.2.1.26
   Sucrose + H2O ⇌ D-Fructose + ALPHA-D-GLUCOSE  (cytosol)
   Genes: cbol:CGC65_00635 or kpj:N559_3834 or lacy:A4V08_18450 or lacy:A4V08_22780 or bsu:BSU34560 or lua:D4A81_07160 or lacy:A4V08_04200 or lacy:A4V08_25225 or lacy:A4V08_15370 or coo:CCU_14190

7. Raffinose Fructohydrolase, EC 3.2.1.26
   Melitose + H2O ⇌ Melibiose + D-Fructose  (cytosol)
   Genes: kpj:N559_3834 or lacy:A4V08_04200 or lacy:A4V08_25225 or coo:CCU_14190

8. Melibiose Galactohydrolase, EC 3.2.1.22
   H2O + Melibiose ⇌ alpha-D-Galactose + ALPHA-D-GLUCOSE  (cytosol)
   Genes: lacy:A4V08_30265 or cew:EKH84_20065 or hvo:HVO_B0343 or cbol:CGC65_00640

9. R06070, EC 3.2.1.-, 3.2.1.22
   H2O + Melitose ⇌ Sucrose + alpha-D-Galactose  (cytosol)
   Genes: lacy:A4V08_30265 or cew:EKH84_20065 or hvo:HVO_B0343 or cbol:CGC65_00640

10. R03634, EC 3.2.1.22
   H2O + Stachyose ⇌ Melitose + alpha-D-Galactose  (cytosol)
   Genes: lacy:A4V08_30265 or cew:EKH84_20065 or hvo:HVO_B0343 or cbol:CGC65_00640

11. Lactose galactohydrolase, EC 3.2.1.108
   beta-Lactose + H2O ⇌ beta D-Galactose + ALPHA-D-GLUCOSE  (cytosol)
   Genes: paeh:H70357_13430 or lrs:PX52LOC_03356 or lacy:A4V08_29015 or lacy:A4V08_16565 or lacy:A4V08_28625

12. Manninotriose Galactohydrolase, EC 3.2.1.22
   H2O + Manninotriose ⇌ Galactose + Melibiose  (cytosol)
   Genes: lacy:A4V08_30265 or cew:EKH84_20065 or hvo:HVO_B0343 or cbol:CGC65_00640

13. Galactosylglycerol Galactohydrolase, EC 3.2.1.22
   Galactosylglycerol + H2O ⇌ Glycerol + Galactose  (cytosol)
   Genes: lacy:A4V08_30265 or cew:EKH84_20065 or hvo:HVO_B0343 or cbol:CGC65_00640

14. Melibiitol Galactohydrolase, EC 3.2.1.22
   Melibiitol + H2O ⇌ Galactose + Sorbitol  (cytosol)
   Genes: lacy:A4V08_30265 or cew:EKH84_20065 or hvo:HVO_B0343 or cbol:CGC65_00640

15. Epimelibiose Galactohydrolase, EC 3.2.1.22
   Epimelibiose + H2O ⇌ D-Mannose + Galactose  (cytosol)
   Genes: lacy:A4V08_30265 or cew:EKH84_20065 or hvo:HVO_B0343 or cbol:CGC65_00640

16. 3-O-Alpha-D-Galactosyl-1D-Myo-Inositol Galactohydrolase, EC 3.2.1.22
   Galactinol + H2O ⇌ Galactose + L-Inositol  (cytosol)
   Genes: lacy:A4V08_30265 or cew:EKH84_20065 or hvo:HVO_B0343 or cbol:CGC65_00640

17. ATP:D-galactose 1-phosphotransferase, EC 2.7.1.6
   ATP + Galactose ⇌ ADP + H+ + D-Galactose 1-phosphate  (cytosol)
   Genes: lacy:A4V08_05265

18. UDPglucose:alpha-D-galactose-1-phosphate uridylyltransferase, EC 2.7.7.12
   D-Galactose 1-phosphate + UDP-glucose ⇌ UDP-galactose + Glucose-1-phosphate  (cytosol)
   Genes: lacy:A4V08_07165

19. 4-epimerase, EC 5.1.3.2
   UDP-glucose ⇌ UDP-galactose  (cytosol)
   Genes: abac:LuPra_04965 or cle:Clole_1711 or lacy:A4V08_02370 or lacy:A4V08_21955

20. UDP-D-galactopyranose furanomutase, EC 5.4.99.9
   UDP-galactose ⇌ UDP-D-galacto-1,4-furanose  (cytosol)
   Genes: lacy:A4V08_13125 or cdy:F3K33_05760 or acy:Anacy_1936

21. CTP:D-Tagatose 6-phosphate 1-phosphotransferase, EC 2.7.1.11
   D-Tagatose 6-phosphate + CTP ⇌ D-Tagatose 1,6-biphosphate + H+ + CDP  (cytosol)
   Genes: lacy:A4V08_04110

22. ITP:D-Tagatose 6-phosphate 1-phosphotransferase, EC 2.7.1.11
   ITP + D-Tagatose 6-phosphate ⇌ IDP + H+ + D-Tagatose 1,6-biphosphate  (cytosol)
   Genes: lacy:A4V08_04110

23. UTP:D-Tagatose 6-phosphate 1-phosphotransferase, EC 2.7.1.11
   UTP + D-Tagatose 6-phosphate ⇌ UDP + H+ + D-Tagatose 1,6-biphosphate  (cytosol)
   Genes: lacy:A4V08_04110

24. ATP:D-tagatose-6-phosphate 1-phosphotransferase, EC 2.7.1.11, 2.7.1.144, 2.7.1.56
   ATP + D-Tagatose 6-phosphate ⇌ ADP + H+ + D-Tagatose 1,6-biphosphate  (cytosol)
   Genes: lacy:A4V08_04110 or lacy:A4V08_33810 or lacy:A4V08_15790 or lacy:A4V08_22650 or lacy:A4V08_22360 or lacy:A4V08_08700 or lacy:A4V08_33840

25. D-Tagatose 1,6-Bisphosphate D-Glyceraldehyde-3-Phosphate-Lyase (Glycerone-Phosphate-Forming), EC 4.1.2.40
   D-Tagatose 1,6-biphosphate ⇌ Glycerone-phosphate + Glyceraldehyde3-phosphate  (cytosol)
   Genes: cbol:CGC65_25565

26. D-Galactonate hydro-lyase, EC 4.2.1.6
   D-Galactonate → 2-Dehydro-3-deoxy-D-galactonate + H2O  (cytosol)
   Genes: hals:D7D81_08185 or pprt:ET464_05675 or lacy:A4V08_12950

27. Galactitol:NAD+ 2-oxidoreductase, EC 1.1.1.16
   Dulcose + NAD ⇌ D-Tagatose + NADH + H+  (cytosol)
   Genes: lacy:A4V08_22630

Genes: cbol:CGC65_00635, kpj:N559_3834, lacy:A4V08_18450, lacy:A4V08_22780, bsu:BSU34560, lua:D4A81_07160, lacy:A4V08_04200, lacy:A4V08_25225, lacy:A4V08_15370, coo:CCU_14190, lacy:A4V08_28695, lacy:A4V08_28685, cbol:CGC65_09930, cbol:CGC65_09935, lacy:A4V08_04110, lacy:A4V08_33810, lacy:A4V08_15790, lacy:A4V08_22650, lacy:A4V08_22360, lacy:A4V08_08700, lacy:A4V08_33840, paeh:H70357_13430, lrs:PX52LOC_03356, lacy:A4V08_29015, lacy:A4V08_16565, lacy:A4V08_28625, lacy:A4V08_07165, ppe:PEPE_0171, lacy:A4V08_30265, cew:EKH84_20065, hvo:HVO_B0343, cbol:CGC65_00640, abac:LuPra_04965, cle:Clole_1711, lacy:A4V08_02370, lacy:A4V08_21955, hals:D7D81_08185, pprt:ET464_05675, lacy:A4V08_12950, lacy:A4V08_05265, lacy:A4V08_22630, lacy:A4V08_09280, lacy:A4V08_09275, lacy:A4V08_09270, eat:EAT1b_1051, slz:B5P37_02960, cbol:CGC65_25565, lacy:A4V08_13125, cdy:F3K33_05760, acy:Anacy_1936

Subsystem: Galactose metabolism